One subsystem of META-1 (Salb-GEM), a genome-scale metabolic model of Streptomyces albus J1074: 3 reactions and 1 gene.

1. HMP kinase;4-amino-2-methyl-5-hydroxymethylpyrimidine kinase;hydroxymethylpyrimidine (HMP) kinase, EC 2.7.1.49
   ATP + 4-amino-2-methyl-5-pyrimidinemethanol => ADP + 4-amino-2-methyl-5-(phosphooxymethyl)pyrimidine + H+  (system)
   Genes: AGI91096.1

2. 4-amino-2-methyl-5-phosphomethylpyrimidine kinase;HMP-P kinase;4-amino-2-methyl-5-hydroxymethylpyrimidine phosphate kinase;hydroxymethylpyrimidine phosphate (HMP-P) kinase, EC 2.7.4.7
   4-amino-2-methyl-5-(phosphooxymethyl)pyrimidine + ATP => ADP + 4-amino-2-methyl-5-(diphosphooxymethyl)pyrimidine  (system)
   Genes: AGI91096.1

3. TMP diphosphorylase;thiamine-phosphate diphosphorylase;thiamine monophosphate pyrophosphorylase;thiamine phosphate synthase, EC 2.5.1.3
   4-amino-2-methyl-5-(diphosphooxymethyl)pyrimidine + H+ + 4-methyl-5-(2-phosphooxyethyl)thiazole => diphosphate + thiamine phosphate  (system)
   Genes: AGI91096.1

Subsystem: thiamine formation from pyrithiamine and oxythiamine (yeast)